AGORA2 Staphylococcus aureus M0513: Fatty acid synthesis
Organism: Staphylococcus aureus M0513
119 reactions and 9 genes.

1. 2-methylpropionyl-ACPmalonyl-[acyl-carrier-protein] C-acyltransferase (decarboxylating) (3OAS2M3), EC 2.3.1.41
   2-methylpropionyl-ACP,isobutyryl-ACP + H+ + Malonyl-[acyl-carrier protein] → 4-methyl-3-oxo-pentanoyl-ACP + acyl carrier protein + CO2  (cytosol)
   Genes: UIG_RS08015 and UIG_RS08010

2. 4-methyl-3-oxo-pentanoyl-ACPNADP+ oxidoreductase (3OAR4M5), EC 1.1.1.100
   4-methyl-3-oxo-pentanoyl-ACP + H+ + NADPH ⇌ 4-methyl-3-hydroxy-pentanoyl-ACP + NADP+  (cytosol)
   Genes: UIG_RS06750

3. 3-methylbutanoyl-ACPmalonyl-[acyl-carrier-protein] C-acyltransferase (decarboxylating) (3OAS3M4), EC 2.3.1.41
   3-methylbutanoyl-ACP,isovaleryl-ACP + H+ + Malonyl-[acyl-carrier protein] → 5-methyl-3-oxo-hexanoyl-ACP + acyl carrier protein + CO2  (cytosol)
   Genes: UIG_RS08010 and UIG_RS08015

4. 5-methyl-3-oxo-hexanoyl-ACPNADP+ oxidoreductase (3OAR5M6), EC 1.1.1.100
   5-methyl-3-oxo-hexanoyl-ACP + H+ + NADPH ⇌ 5-methyl-3-hydroxy-hexanoyl-ACP + NADP+  (cytosol)
   Genes: UIG_RS06750

5. 5-methyl-3-hydroxy-hexanoyl-ACP hydro-lyase (3HAD5M6), EC 4.2.1.59
   5-methyl-3-hydroxy-hexanoyl-ACP → 5-methyl-trans-hex-2-enoyl-ACP + H2O  (cytosol)

6. 5-methyl-trans-hex-2-enoyl-ACPNAD+ oxidoreductase (A-specific) (EAR5M6x), EC 1.3.1.9
   5-methyl-trans-hex-2-enoyl-ACP + H+ + NADH → 5-methyl-hexanoyl-ACP + NAD+  (cytosol)
   Genes: UIG_RS07845

7. 5-methyl-hexanoyl-ACPmalonyl-[acyl-carrier-protein] C-acyltransferase (decarboxylating) (3OAS5M6), EC 2.3.1.41
   5-methyl-hexanoyl-ACP + H+ + Malonyl-[acyl-carrier protein] → 7-methyl-3-oxo-octanoyl-ACP + acyl carrier protein + CO2  (cytosol)
   Genes: UIG_RS08010 and UIG_RS08015

8. 7-methyl-3-oxo-octanoyl-ACPNADP+ oxidoreductase (3OAR7M8), EC 1.1.1.100
   7-methyl-3-oxo-octanoyl-ACP + H+ + NADPH ⇌ 7-methyl-3-hydroxy-octanoyl-ACP + NADP+  (cytosol)
   Genes: UIG_RS06750

9. 7-methyl-3-hydroxy-octanoyl-ACP hydro-lyase (3HAD7M8), EC 4.2.1.59
   7-methyl-3-hydroxy-octanoyl-ACP → 7-methyl-trans-oct-2-enoyl-ACP + H2O  (cytosol)

10. 7-methyl-trans-oct-2-enoyl-ACPNAD+ oxidoreductase (A-specific) (EAR7M8x), EC 1.3.1.9
   7-methyl-trans-oct-2-enoyl-ACP + H+ + NADH → 7-methyl-octanoyl-ACP + NAD+  (cytosol)
   Genes: UIG_RS07845

11. 7-methyl-octanoyl-ACPmalonyl-[acyl-carrier-protein] C-acyltransferase (decarboxylating) (3OAS7M8), EC 2.3.1.41
   7-methyl-octanoyl-ACP + H+ + Malonyl-[acyl-carrier protein] → 9-methyl-3-oxo-decanoyl-ACP + acyl carrier protein + CO2  (cytosol)
   Genes: UIG_RS08010 and UIG_RS08015

12. 9-methyl-3-oxo-decanoyl-ACPNADP+ oxidoreductase (3OAR9M10), EC 1.1.1.100
   9-methyl-3-oxo-decanoyl-ACP + H+ + NADPH ⇌ 9-methyl-3-hydroxy-decanoyl-ACP + NADP+  (cytosol)
   Genes: UIG_RS06750

13. 9-methyl-3-hydroxy-decanoyl-ACP hydro-lyase (3HAD9M10), EC 4.2.1.59
   9-methyl-3-hydroxy-decanoyl-ACP → 9-methyl-trans-dec-2-enoyl-ACP + H2O  (cytosol)

14. 9-methyl-trans-dec-2-enoyl-ACPNAD+ oxidoreductase (A-specific) (EAR9M10x), EC 1.3.1.9
   9-methyl-trans-dec-2-enoyl-ACP + H+ + NADH → 9-methyl-decanoyl-ACP + NAD+  (cytosol)
   Genes: UIG_RS07845

15. 9-methyl-decanoyl-ACPmalonyl-[acyl-carrier-protein] C-acyltransferase (decarboxylating) (3OAS9M10), EC 2.3.1.41
   9-methyl-decanoyl-ACP + H+ + Malonyl-[acyl-carrier protein] → 11-methyl-3-oxo-dodecanoyl-ACP + acyl carrier protein + CO2  (cytosol)
   Genes: UIG_RS08015 and UIG_RS08010

16. 11-methyl-3-oxo-dodecanoyl-ACPNADP+ oxidoreductase (3OAR11M12), EC 1.1.1.100
   11-methyl-3-oxo-dodecanoyl-ACP + H+ + NADPH ⇌ 11-methyl-3-hydroxy-dodecanoyl-ACP + NADP+  (cytosol)
   Genes: UIG_RS06750

17. 11-methyl-3-hydroxy-dodecanoyl-ACP hydro-lyase (3HAD11M12), EC 4.2.1.59
   11-methyl-3-hydroxy-dodecanoyl-ACP → 11-methyl-trans-dodec-2-enoyl-ACP + H2O  (cytosol)

18. 11-methyl-trans-dodec-2-enoyl-ACPNAD+ oxidoreductase (A-specific) (EAR11M12x), EC 1.3.1.9
   11-methyl-trans-dodec-2-enoyl-ACP + H+ + NADH → 11-methyl-dodecanoyl-ACP + NAD+  (cytosol)
   Genes: UIG_RS07845

19. 11-methyl-dodecanoyl-ACPmalonyl-[acyl-carrier-protein] C-acyltransferase (decarboxylating) (3OAS11M12), EC 2.3.1.41
   11-methyl-dodecanoyl-ACP + H+ + Malonyl-[acyl-carrier protein] → 13-methyl-3-oxo-tetra-decanoyl-ACP + acyl carrier protein + CO2  (cytosol)
   Genes: UIG_RS08015 and UIG_RS08010

20. 13-methyl-3-oxo-tetra-decanoyl-ACPNADP+ oxidoreductase (3OAR13M14), EC 1.1.1.100
   13-methyl-3-oxo-tetra-decanoyl-ACP + H+ + NADPH ⇌ 13-methyl-3-hydroxy-tetra-decanoyl-ACP + NADP+  (cytosol)
   Genes: UIG_RS06750

21. 13-methyl-3-hydroxy-tetra-decanoyl-ACP hydro-lyase (3HAD13M14), EC 4.2.1.59
   13-methyl-3-hydroxy-tetra-decanoyl-ACP → 13-methyl-trans-tetra-dec-2-enoyl-ACP + H2O  (cytosol)

22. 13-methyl-trans-tetra-dec-2-enoyl-ACPNAD+ oxidoreductase (A-specific) (EAR13M14x), EC 1.3.1.9
   13-methyl-trans-tetra-dec-2-enoyl-ACP + H+ + NADH → 13-methyl-tetra-decanoyl-ACP + NAD+  (cytosol)
   Genes: UIG_RS07845

23. 13-methyl-tetra-decanoyl-ACPmalonyl-[acyl-carrier-protein] C-acyltransferase (decarboxylating) (3OAS13M14), EC 2.3.1.41
   13-methyl-tetra-decanoyl-ACP + H+ + Malonyl-[acyl-carrier protein] → 15-methyl-3-oxo-hexa-decanoyl-ACP + acyl carrier protein + CO2  (cytosol)
   Genes: UIG_RS08010 and UIG_RS08015

24. 15-methyl-3-oxo-hexa-decanoyl-ACPNADP+ oxidoreductase (3OAR15M16), EC 1.1.1.100
   15-methyl-3-oxo-hexa-decanoyl-ACP + H+ + NADPH ⇌ 15-methyl-3-hydroxy-hexa-decanoyl-ACP + NADP+  (cytosol)
   Genes: UIG_RS06750

25. 15-methyl-3-hydroxy-hexa-decanoyl-ACP hydro-lyase (3HAD15M16), EC 4.2.1.59
   15-methyl-3-hydroxy-hexa-decanoyl-ACP → 15-methyl-trans-hexa-dec-2-enoyl-ACP + H2O  (cytosol)

26. 15-methyl-trans-hexa-dec-2-enoyl-ACPNAD+ oxidoreductase (A-specific) (EAR15M16x), EC 1.3.1.9
   15-methyl-trans-hexa-dec-2-enoyl-ACP + H+ + NADH → 15-methyl-hexa-decanoyl-ACP + NAD+  (cytosol)
   Genes: UIG_RS07845

27. 4-methyl-3-oxo-hexanoyl-ACPmalonyl-[acyl-carrier-protein] C-acyltransferase (decarboxylating) (3OAS4M3O6), EC 2.3.1.41
   2-methylbutanoyl-ACP,2-methylbutyryl-ACP + H+ + Malonyl-[acyl-carrier protein] → 4-methyl-3-oxo-hexanoyl-ACP + acyl carrier protein + CO2  (cytosol)
   Genes: UIG_RS08015 and UIG_RS08010

28. 4-methyl-3-oxo-hexanoyl-ACPNADP+ oxidoreductase (3OAR4M6), EC 1.1.1.100
   4-methyl-3-oxo-hexanoyl-ACP + H+ + NADPH ⇌ 4-methyl-3-hydroxy-hexanoyl-ACP + NADP+  (cytosol)
   Genes: UIG_RS06750

29. 4-methyl-3-hydroxy-hexanoyl-ACP hydro-lyase (3HAD4M6), EC 4.2.1.59
   4-methyl-3-hydroxy-hexanoyl-ACP → 4-methyl-trans-hex-2-enoyl-ACP + H2O  (cytosol)

30. 4-methyl-trans-hex-2-enoyl-ACPNAD+ oxidoreductase (A-specific) (EAR4M6x), EC 1.3.1.9
   4-methyl-trans-hex-2-enoyl-ACP + H+ + NADH → 4-methyl-hexanoyl-ACP + NAD+  (cytosol)
   Genes: UIG_RS07845

31. 4-methyl-hexanoyl-ACPmalonyl-[acyl-carrier-protein] C-acyltransferase (decarboxylating) (3OAS4M6), EC 2.3.1.41
   4-methyl-hexanoyl-ACP + H+ + Malonyl-[acyl-carrier protein] → 6-methyl-3-oxo-octanoyl-ACP + acyl carrier protein + CO2  (cytosol)
   Genes: UIG_RS08015 and UIG_RS08010

32. 6-methyl-3-oxo-octanoyl-ACPNADP+ oxidoreductase (3OAR6M8), EC 1.1.1.100
   6-methyl-3-oxo-octanoyl-ACP + H+ + NADPH ⇌ 6-methyl-3-hydroxy-octanoyl-ACP + NADP+  (cytosol)
   Genes: UIG_RS06750

33. 6-methyl-3-hydroxy-octanoyl-ACP hydro-lyase (3HAD6M8), EC 4.2.1.59
   6-methyl-3-hydroxy-octanoyl-ACP → 6-methyl-trans-oct-2-enoyl-ACP + H2O  (cytosol)

34. 6-methyl-trans-oct-2-enoyl-ACPNAD+ oxidoreductase (A-specific) (EAR6M8x), EC 1.3.1.9
   6-methyl-trans-oct-2-enoyl-ACP + H+ + NADH → 6-methyl-octanoyl-ACP + NAD+  (cytosol)
   Genes: UIG_RS07845

35. 6-methyl-octanoyl-ACPmalonyl-[acyl-carrier-protein] C-acyltransferase (decarboxylating) (3OAS6M8), EC 2.3.1.41
   6-methyl-octanoyl-ACP + H+ + Malonyl-[acyl-carrier protein] → 8-methyl-3-oxo-decanoyl-ACP + acyl carrier protein + CO2  (cytosol)
   Genes: UIG_RS08015 and UIG_RS08010

36. 8-methyl-3-oxo-decanoyl-ACPNADP+ oxidoreductase (3OAR8M10), EC 1.1.1.100
   8-methyl-3-oxo-decanoyl-ACP + H+ + NADPH ⇌ 8-methyl-3-hydroxy-decanoyl-ACP + NADP+  (cytosol)
   Genes: UIG_RS06750

37. 8-methyl-3-hydroxy-decanoyl-ACP hydro-lyase (3HAD8M10), EC 4.2.1.59
   8-methyl-3-hydroxy-decanoyl-ACP → 8-methyl-trans-dec-2-enoyl-ACP + H2O  (cytosol)

38. 8-methyl-trans-dec-2-enoyl-ACPNAD+ oxidoreductase (A-specific) (EAR8M10x), EC 1.3.1.9
   8-methyl-trans-dec-2-enoyl-ACP + H+ + NADH → 8-methyl-decanoyl-ACP + NAD+  (cytosol)
   Genes: UIG_RS07845

39. 8-methyl-decanoyl-ACPmalonyl-[acyl-carrier-protein] C-acyltransferase (decarboxylating) (3OAS8M10), EC 2.3.1.41
   8-methyl-decanoyl-ACP + H+ + Malonyl-[acyl-carrier protein] → 10-methyl-3-oxo-dodecanoyl-ACP + acyl carrier protein + CO2  (cytosol)
   Genes: UIG_RS08010 and UIG_RS08015

40. 10-methyl-3-oxo-dodecanoyl-ACPNADP+ oxidoreductase (3OAR10M12), EC 1.1.1.100
   10-methyl-3-oxo-dodecanoyl-ACP + H+ + NADPH ⇌ 10-methyl-3-hydroxy-dodecanoyl-ACP + NADP+  (cytosol)
   Genes: UIG_RS06750

41. 10-methyl-3-hydroxy-dodecanoyl-ACP hydro-lyase (3HAD10M12), EC 4.2.1.59
   10-methyl-3-hydroxy-dodecanoyl-ACP → 10-methyl-trans-dodec-2-enoyl-ACP + H2O  (cytosol)

42. 10-methyl-trans-dodec-2-enoyl-ACPNAD+ oxidoreductase (A-specific) (EAR10M12x), EC 1.3.1.9
   10-methyl-trans-dodec-2-enoyl-ACP + H+ + NADH → 10-methyl-dodecanoyl-ACP + NAD+  (cytosol)
   Genes: UIG_RS07845

43. 10-methyl-dodecanoyl-ACPmalonyl-[acyl-carrier-protein] C-acyltransferase (decarboxylating) (3OAS10M12), EC 2.3.1.41
   10-methyl-dodecanoyl-ACP + H+ + Malonyl-[acyl-carrier protein] → 12-methyl-3-oxo-tetra-decanoyl-ACP + acyl carrier protein + CO2  (cytosol)
   Genes: UIG_RS08015 and UIG_RS08010

44. 12-methyl-3-oxo-tetra-decanoyl-ACPNADP+ oxidoreductase (3OAR12M14), EC 1.1.1.100
   12-methyl-3-oxo-tetra-decanoyl-ACP + H+ + NADPH ⇌ 12-methyl-3-hydroxy-tetra-decanoyl-ACP + NADP+  (cytosol)
   Genes: UIG_RS06750

45. 12-methyl-3-hydroxy-tetra-decanoyl-ACP hydro-lyase (3HAD12M14), EC 4.2.1.59
   12-methyl-3-hydroxy-tetra-decanoyl-ACP → 12-methyl-trans-tetra-dec-2-enoyl-ACP + H2O  (cytosol)

46. 12-methyl-trans-tetra-dec-2-enoyl-ACPNAD+ oxidoreductase (A-specific) (EAR12M14x), EC 1.3.1.9
   12-methyl-trans-tetra-dec-2-enoyl-ACP + H+ + NADH → 12-methyl-tetra-decanoyl-ACP + NAD+  (cytosol)
   Genes: UIG_RS07845

47. 12-methyl-tetra-decanoyl-ACPmalonyl-[acyl-carrier-protein] C-acyltransferase (decarboxylating) (3OAS12M14), EC 2.3.1.41
   12-methyl-tetra-decanoyl-ACP + H+ + Malonyl-[acyl-carrier protein] → 14-methyl-3-oxo-hexa-decanoyl-ACP + acyl carrier protein + CO2  (cytosol)
   Genes: UIG_RS08015 and UIG_RS08010

48. 14-methyl-3-oxo-hexa-decanoyl-ACPNADP+ oxidoreductase (3OAR14M16), EC 1.1.1.100
   14-methyl-3-oxo-hexa-decanoyl-ACP + H+ + NADPH ⇌ 14-methyl-3-hydroxy-hexa-decanoyl-ACP + NADP+  (cytosol)
   Genes: UIG_RS06750

49. 14-methyl-3-hydroxy-hexa-decanoyl-ACP hydro-lyase (3HAD14M16), EC 4.2.1.59
   14-methyl-3-hydroxy-hexa-decanoyl-ACP → 14-methyl-trans-hexa-dec-2-enoyl-ACP + H2O  (cytosol)

50. 14-methyl-trans-hexa-dec-2-enoyl-ACPNAD+ oxidoreductase (A-specific) (EAR14M16x), EC 1.3.1.9
   14-methyl-trans-hexa-dec-2-enoyl-ACP + H+ + NADH → 14-methyl-hexa-decanoyl-ACP + NAD+  (cytosol)
   Genes: UIG_RS07845

51. 10-methyl-trans-undec-2-enoyl-ACPNAD+ oxidoreductase (A-specific) (EAR10M11x), EC 1.3.1.9
   10-methyl-trans-undec-2-enoyl-ACP + H+ + NADH → 10-methyl-undecanoyl-ACP + NAD+  (cytosol)
   Genes: UIG_RS07845

52. 10-methyl-undecanoyl-ACPmalonyl-[acyl-carrier-protein] C-acyltransferase (decarboxylating) (3OAS10M11), EC 2.3.1.41
   10-methyl-undecanoyl-ACP + H+ + Malonyl-[acyl-carrier protein] → 12-methyl-3-oxo-tridecanoyl-ACP + acyl carrier protein + CO2  (cytosol)
   Genes: UIG_RS08010 and UIG_RS08015

53. 12-methyl-3-oxo-tridecanoyl-ACPNADP+ oxidoreductase (3OAR12M13), EC 1.1.1.100
   12-methyl-3-oxo-tridecanoyl-ACP + H+ + NADPH ⇌ 12-methyl-3-hydroxy-tridecanoyl-ACP + NADP+  (cytosol)
   Genes: UIG_RS06750

54. 12-methyl-trans-tridec-2-enoyl-ACPNAD+ oxidoreductase (A-specific) (EAR12M13x), EC 1.3.1.9
   12-methyl-trans-tridec-2-enoyl-ACP + H+ + NADH → 12-methyl-tridecanoyl-ACP + NAD+  (cytosol)
   Genes: UIG_RS07845

55. 12-methyl-tridecanoyl-ACPmalonyl-[acyl-carrier-protein] C-acyltransferase (decarboxylating) (3OAS12M13), EC 2.3.1.41
   12-methyl-tridecanoyl-ACP + H+ + Malonyl-[acyl-carrier protein] → 14-methyl-3-oxo-pentadecanoyl-ACP + acyl carrier protein + CO2  (cytosol)
   Genes: UIG_RS08010 and UIG_RS08015

56. 14-methyl-3-oxo-pentadecanoyl-ACPNADP+ oxidoreductase (3OAR14M15), EC 1.1.1.100
   14-methyl-3-oxo-pentadecanoyl-ACP + H+ + NADPH ⇌ 14-methyl-3-hydroxy-pentadecanoyl-ACP + NADP+  (cytosol)
   Genes: UIG_RS06750

57. 14-methyl-trans-pentadec-2-enoyl-ACPNAD+ oxidoreductase (A-specific) (EAR14M15x), EC 1.3.1.9
   14-methyl-trans-pentadec-2-enoyl-ACP + H+ + NADH → 14-methyl-pentadecanoyl-ACP + NAD+  (cytosol)
   Genes: UIG_RS07845

58. 4-methyl-trans-pent-2-enoyl-ACPNAD+ oxidoreductase (A-specific) (EAR4M5x), EC 1.3.1.9
   4-methyl-trans-pent-2-enoyl-ACP + H+ + NADH → 4-methyl-pentanoyl-ACP + NAD+  (cytosol)
   Genes: UIG_RS07845

59. 4-methyl-pentanoyl-ACPmalonyl-[acyl-carrier-protein] C-acyltransferase (decarboxylating) (3OAS4M5), EC 2.3.1.41
   4-methyl-pentanoyl-ACP + H+ + Malonyl-[acyl-carrier protein] → 6-methyl-3-oxo-heptanoyl-ACP + acyl carrier protein + CO2  (cytosol)
   Genes: UIG_RS08015 and UIG_RS08010

60. 6-methyl-3-oxo-heptanoyl-ACPNADP+ oxidoreductase (3OAR6M7), EC 1.1.1.100
   6-methyl-3-oxo-heptanoyl-ACP + H+ + NADPH ⇌ 6-methyl-3-hydroxy-heptanoyl-ACP + NADP+  (cytosol)
   Genes: UIG_RS06750

61. 6-methyl-trans-hept-2-enoyl-ACPNAD+ oxidoreductase (A-specific) (EAR6M7x), EC 1.3.1.9
   6-methyl-trans-hept-2-enoyl-ACP + H+ + NADH → 6-methyl-heptanoyl-ACP + NAD+  (cytosol)
   Genes: UIG_RS07845

62. 6-methyl-heptanoyl-ACPmalonyl-[acyl-carrier-protein] C-acyltransferase (decarboxylating) (3OAS6M7), EC 2.3.1.41
   6-methyl-heptanoyl-ACP + H+ + Malonyl-[acyl-carrier protein] → 8-methyl-3-oxo-nonanoyl-ACP + acyl carrier protein + CO2  (cytosol)
   Genes: UIG_RS08010 and UIG_RS08015

63. 8-methyl-3-oxo-nonanoyl-ACPNADP+ oxidoreductase (3OAR8M9), EC 1.1.1.100
   8-methyl-3-oxo-nonanoyl-ACP + H+ + NADPH ⇌ 8-methyl-3-hydroxy-nonanoyl-ACP + NADP+  (cytosol)
   Genes: UIG_RS06750

64. 8-methyl-trans-non-2-enoyl-ACPNAD+ oxidoreductase (A-specific) (EAR8M9x), EC 1.3.1.9
   8-methyl-trans-non-2-enoyl-ACP + H+ + NADH → 8-methyl-nonanoyl-ACP + NAD+  (cytosol)
   Genes: UIG_RS07845

65. 8-methyl-nonanoyl-ACPmalonyl-[acyl-carrier-protein] C-acyltransferase (decarboxylating) (3OAS8M9), EC 2.3.1.41
   8-methyl-nonanoyl-ACP + H+ + Malonyl-[acyl-carrier protein] → 10-methyl-3-oxo-undecanoyl-ACP + acyl carrier protein + CO2  (cytosol)
   Genes: UIG_RS08015 and UIG_RS08010

66. 10-methyl-3-oxo-undecanoyl-ACPNADP+ oxidoreductase (3OAR10M11), EC 1.1.1.100
   10-methyl-3-oxo-undecanoyl-ACP + H+ + NADPH ⇌ 10-methyl-3-hydroxy-undecanoyl-ACP + NADP+  (cytosol)
   Genes: UIG_RS06750

67. 2-Methylprop-2-enoyl-CoA (2-Methylbut-2-enoyl-CoA) (ECOAH9), EC 4.2.1.17
   2-methylcrotonoyl-CoA(4-) + H2O ⇌ (2S,3S)-3-hydroxy-2-methylbutanoyl-CoA(4-)  (cytosol)
   Genes: UIG_RS11435

68. 3-hydroxyacyl-CoA dehydrogenase (2-Methylacetoacetyl-CoA) (HACD9), EC 1.1.1.35
   (2S,3S)-3-hydroxy-2-methylbutanoyl-CoA(4-) + NAD+ ⇌ 2-methylacetoacetyl-CoA(4-) + H+ + NADH  (cytosol)
   Genes: UIG_RS11435 and (UIG_RS14195 or UIG_RS11435)

69. Fatty-Acid- Coenzyme A Ligase (Tetradecanoate) (FACOAL140i), EC 6.2.1.3
   ATP + CoA + tetradecanoate (n-C14:0) → AMP + Diphosphate + Tetradecanoyl-CoA (n-C14:0CoA)  (cytosol)
   Genes: UIG_RS11650 or UIG_RS09725 or UIG_RS11425

70. C160 Fatty Acid Activation (FACOAL160i), EC 6.2.1.3
   ATP + CoA + Hexadecanoate (n-C16:0) → AMP + Palmitoyl-CoA (n-C16:0CoA) + Diphosphate  (cytosol)
   Genes: UIG_RS11425 or UIG_RS09725 or UIG_RS11650

71. Fatty-Acid- Coenzyme A Ligase (Hexadecenoate) (FACOAL161)
   ATP + CoA + Hexadecenoate (n-C16:1) ⇌ AMP + Hexadecenoyl-CoA (n-C16:1CoA) + Diphosphate  (cytosol)
   Genes: UIG_RS11650 or UIG_RS11425 or UIG_RS09725

72. C180 Fatty Acid Activation (FACOAL180i), EC 6.2.1.3
   ATP + CoA + octadecanoate (n-C18:0) → AMP + Diphosphate + Stearoyl-CoA (n-C18:0CoA)  (cytosol)
   Genes: UIG_RS11425 or UIG_RS09725 or UIG_RS11650

73. C181 Fatty Acid Activation (FACOAL181i), EC 6.2.1.3
   ATP + CoA + octadecenoate (n-C18:1) → AMP + Octadecenoyl-CoA (n-C18:1CoA) + Diphosphate  (cytosol)
   Genes: UIG_RS11650 or UIG_RS11425 or UIG_RS09725

74. fatty-acid--CoA ligase (ANTEISO15) (FACOALAI15), EC 6.2.1.3
   ATP + CoA + Fatty acid (Anteiso-C15:0) ⇌ fa4coa,Anteiso-C15:0 CoA Anteisopentadecanoyl-CoA + AMP + Diphosphate  (cytosol)
   Genes: UIG_RS11650 or UIG_RS11425 or UIG_RS09725

75. fatty-acid--CoA ligase (ANTEISO17) (FACOALAI17), EC 6.2.1.3
   ATP + CoA + Fatty acid (Anteiso-C17:0) ⇌ fa12coa,Anteiso-C17:0 CoA Anteisoheptadecanoyl-CoA + AMP + Diphosphate  (cytosol)
   Genes: UIG_RS11425 or UIG_RS09725 or UIG_RS11650

76. fatty-acid--CoA ligase (ISO14) (FACOALI14), EC 6.2.1.3
   ATP + CoA + Fatty acid (Iso-C14:0) ⇌ AMP + fa1coa,Iso-C14:0 CoA Isotetradecanoyl-CoA + Diphosphate  (cytosol)
   Genes: UIG_RS11650 or UIG_RS09725 or UIG_RS11425

77. fatty-acid--CoA ligase (ISO15) (FACOALI15), EC 6.2.1.3
   ATP + CoA + Fatty acid (Iso-C15:0) ⇌ AMP + fa3coa,Iso-C15:0 CoA Isopentadecanoyl-CoA + Diphosphate  (cytosol)
   Genes: UIG_RS11650 or UIG_RS11425 or UIG_RS09725

78. fatty-acid--CoA ligase (ISO16) (FACOALI16), EC 6.2.1.3
   ATP + CoA + Fatty acid (iso-C16:0) ⇌ AMP + fa6coa,Iso-C16:0 CoA Isohexadecanoyl-CoA + Diphosphate  (cytosol)
   Genes: UIG_RS11650 or UIG_RS09725 or UIG_RS11425

79. fatty-acid--CoA ligase (ISO17) (FACOALI17), EC 6.2.1.3
   ATP + CoA + Fatty acid (Iso-C17:0) ⇌ AMP + fa11coa, Iso-C17:0 CoA Isoheptadecanoyl-CoA + Diphosphate  (cytosol)
   Genes: UIG_RS11650 or UIG_RS09725 or UIG_RS11425

80. 3-hydroxyacyl-CoA dehydrogenase (acetoacetyl-CoA) (HACD1), EC 1.1.1.35
   Acetoacetyl-CoA + H+ + NADH ⇌ (S)-3-hydroxybutanoyl-CoA(4-) + NAD+  (cytosol)
   Genes: UIG_RS11435 and (UIG_RS11435 or UIG_RS14195)

81. 3-hydroxyacyl-CoA dehydrogenase (3-oxohexanoyl-CoA) (HACD2), EC 1.1.1.35
   3-Oxohexanoyl-CoA + H+ + NADH ⇌ (S)-3-Hydroxyhexanoyl-CoA + NAD+  (cytosol)
   Genes: (UIG_RS11435 or UIG_RS14195) and UIG_RS11435

82. 3-hydroxyacyl-CoA dehydrogenase (3-oxooctanoyl-CoA) (HACD3), EC 1.1.1.35
   3-Oxooctanoyl-CoA + H+ + NADH ⇌ (S)-3-Hydroxyoctanoyl-CoA + NAD+  (cytosol)
   Genes: (UIG_RS11435 or UIG_RS14195) and UIG_RS11435

83. 3-hydroxyacyl-CoA dehydrogenase (3-oxodecanoyl-CoA) (HACD4), EC 1.1.1.35
   3-Oxodecanoyl-CoA + H+ + NADH ⇌ (S)-3-Hydroxydecanoyl-CoA + NAD+  (cytosol)
   Genes: UIG_RS11435 and (UIG_RS14195 or UIG_RS11435)

84. 3-hydroxyacyl-CoA dehydrogenase (3-oxododecanoyl-CoA) (HACD5), EC 1.1.1.35
   3-Oxododecanoyl-CoA + H+ + NADH ⇌ (S)-3-Hydroxydodecanoyl-CoA + NAD+  (cytosol)
   Genes: (UIG_RS14195 or UIG_RS11435) and UIG_RS11435

85. 3-hydroxyacyl-CoA dehydrogenase (3-oxotetradecanoyl-CoA) (HACD6), EC 1.1.1.35
   3-Oxotetradecanoyl-CoA + H+ + NADH ⇌ (S)-3-Hydroxytetradecanoyl-CoA + NAD+  (cytosol)
   Genes: UIG_RS11435 and (UIG_RS11435 or UIG_RS14195)

86. 3-hydroxyacyl-CoA dehydrogenase (3-oxohexadecanoyl-CoA) (HACD7), EC 1.1.1.35
   3-oxopalmitoyl-CoA(4-) + H+ + NADH ⇌ (S)-3-Hydroxyhexadecanoyl-CoA + NAD+  (cytosol)
   Genes: (UIG_RS11435 or UIG_RS14195) and UIG_RS11435

87. 3-hydroxyadipyl-CoA dehydrogenase (NADH) (HADPCOADH3), EC 1.1.1.35
   (3S)-3-Hydroxyadipyl-CoA + NAD+ → H+ + NADH + 3-Oxoadipyl-CoA  (cytosol)
   Genes: (UIG_RS11435 or UIG_RS14195) and UIG_RS11435

88. beta-ketoacyl-ACP synthase (KAS14), EC 2.3.1.41
   Acetyl-ACP + H+ + Malonyl-[acyl-carrier protein] → acyl carrier protein + Acetoacetyl-ACP + CO2  (cytosol)
   Genes: UIG_RS08010 and UIG_RS08015

89. 3-oxoacyl-[acyl-carrier-protein] reductase (n-C4:0) (3OAR40), EC 1.1.1.100
   Acetoacetyl-ACP + H+ + NADPH ⇌ (3R)-3-Hydroxyacyl-[acyl-carrier protein] + NADP+  (cytosol)
   Genes: UIG_RS06750

90. 3-hydroxyacyl-[acyl-carrier-protein] dehydratase (n-C4:0) (3HAD40), EC 4.2.1.59
   (3R)-3-Hydroxyacyl-[acyl-carrier protein] → But-2-enoyl-[acyl-carrier protein] + H2O  (cytosol)

91. enoyl-[acyl-carrier-protein] reductase (NADH) (n-C4:0) (EAR40x), EC 1.3.1.9
   But-2-enoyl-[acyl-carrier protein] + H+ + NADH → Butyryl-ACP (n-C4:0ACP) + NAD+  (cytosol)
   Genes: UIG_RS07845

92. 3-oxoacyl-[acyl-carrier-protein] synthase (n-C6:0) (3OAS60), EC 2.3.1.41
   Butyryl-ACP (n-C4:0ACP) + H+ + Malonyl-[acyl-carrier protein] → 3-Oxohexanoyl-[acyl-carrier protein] + acyl carrier protein + CO2  (cytosol)
   Genes: UIG_RS08015 and UIG_RS08010

93. 3-oxoacyl-[acyl-carrier-protein] reductase (n-C6:0) (3OAR60), EC 1.1.1.100
   3-Oxohexanoyl-[acyl-carrier protein] + H+ + NADPH ⇌ (R)-3-Hydroxyhexanoyl-[acyl-carrier protein] + NADP+  (cytosol)
   Genes: UIG_RS06750

94. 3-hydroxyacyl-[acyl-carrier-protein] dehydratase (n-C6:0) (3HAD60), EC 4.2.1.59
   (R)-3-Hydroxyhexanoyl-[acyl-carrier protein] → H2O + trans-Hex-2-enoyl-[acyl-carrier protein]  (cytosol)

95. enoyl-[acyl-carrier-protein] reductase (NADH) (n-C6:0) (EAR60x), EC 1.3.1.9
   H+ + NADH + trans-Hex-2-enoyl-[acyl-carrier protein] → Hexanoyl-ACP (n-C6:0ACP) + NAD+  (cytosol)
   Genes: UIG_RS07845

96. 3-oxoacyl-[acyl-carrier-protein] synthase (n-C8:0) (3OAS80), EC 2.3.1.41
   H+ + Hexanoyl-ACP (n-C6:0ACP) + Malonyl-[acyl-carrier protein] → 3-Oxooctanoyl-[acyl-carrier protein] + acyl carrier protein + CO2  (cytosol)
   Genes: UIG_RS08010 and UIG_RS08015

97. 3-oxoacyl-[acyl-carrier-protein] reductase (n-C8:0) (3OAR80), EC 1.1.1.100
   3-Oxooctanoyl-[acyl-carrier protein] + H+ + NADPH ⇌ (R)-3-Hydroxyoctanoyl-[acyl-carrier protein] + NADP+  (cytosol)
   Genes: UIG_RS06750

98. 3-hydroxyacyl-[acyl-carrier-protein] dehydratase (n-C8:0) (3HAD80), EC 4.2.1.59
   (R)-3-Hydroxyoctanoyl-[acyl-carrier protein] → H2O + trans-Oct-2-enoyl-[acyl-carrier protein]  (cytosol)

99. enoyl-[acyl-carrier-protein] reductase (NADH) (n-C8:0) (EAR80x), EC 1.3.1.9
   H+ + NADH + trans-Oct-2-enoyl-[acyl-carrier protein] → NAD+ + Octanoyl-ACP (n-C8:0ACP)  (cytosol)
   Genes: UIG_RS07845

100. 3-oxoacyl-[acyl-carrier-protein] synthase (n-C10:0) (3OAS100), EC 2.3.1.41
   H+ + Malonyl-[acyl-carrier protein] + Octanoyl-ACP (n-C8:0ACP) → 3-Oxodecanoyl-[acyl-carrier protein] + acyl carrier protein + CO2  (cytosol)
   Genes: UIG_RS08015 and UIG_RS08010

101. 3-oxoacyl-[acyl-carrier-protein] reductase (n-C10:0) (3OAR100), EC 1.1.1.100
   3-Oxodecanoyl-[acyl-carrier protein] + H+ + NADPH ⇌ (R)-3-Hydroxydecanoyl-[acyl-carrier protein] + NADP+  (cytosol)
   Genes: UIG_RS06750

102. 3-hydroxyacyl-[acyl-carrier-protein] dehydratase (n-C10:0) (3HAD100), EC 4.2.1.59
   (R)-3-Hydroxydecanoyl-[acyl-carrier protein] → H2O + trans-Dec-2-enoyl-[acyl-carrier protein]  (cytosol)

103. enoyl-[acyl-carrier-protein] reductase (NADH) (n-C10:0) (EAR100x), EC 1.3.1.9
   H+ + NADH + trans-Dec-2-enoyl-[acyl-carrier protein] → Decanoyl-ACP (n-C10:0ACP) + NAD+  (cytosol)
   Genes: UIG_RS07845

104. 3-oxoacyl-[acyl-carrier-protein] synthase (n-C12:0) (3OAS120), EC 2.3.1.41
   Decanoyl-ACP (n-C10:0ACP) + H+ + Malonyl-[acyl-carrier protein] → 3-Oxododecanoyl-[acyl-carrier protein] + acyl carrier protein + CO2  (cytosol)
   Genes: UIG_RS08010 and UIG_RS08015

105. 3-oxoacyl-[acyl-carrier-protein] reductase (n-C12:0) (3OAR120), EC 1.1.1.100
   3-Oxododecanoyl-[acyl-carrier protein] + H+ + NADPH ⇌ (R)-3-Hydroxydodecanoyl-[acyl-carrier protein] + NADP+  (cytosol)
   Genes: UIG_RS06750

106. 3-hydroxyacyl-[acyl-carrier-protein] dehydratase (n-C12:0) (3HAD120), EC 4.2.1.59
   (R)-3-Hydroxydodecanoyl-[acyl-carrier protein] → H2O + trans-Dodec-2-enoyl-[acyl-carrier protein]  (cytosol)

107. enoyl-[acyl-carrier-protein] reductase (NADH) (n-C12:0) (EAR120x), EC 1.3.1.9
   H+ + NADH + trans-Dodec-2-enoyl-[acyl-carrier protein] → Dodecanoyl-ACP (n-C12:0ACP) + NAD+  (cytosol)
   Genes: UIG_RS07845

108. 3-oxoacyl-[acyl-carrier-protein] synthase (n-C14:0) (3OAS140), EC 2.3.1.41
   Dodecanoyl-ACP (n-C12:0ACP) + H+ + Malonyl-[acyl-carrier protein] → 3-Oxotetradecanoyl-[acyl-carrier protein] + acyl carrier protein + CO2  (cytosol)
   Genes: UIG_RS08010 and UIG_RS08015

109. 3-oxoacyl-[acyl-carrier-protein] reductase (n-C14:0) (3OAR140), EC 1.1.1.100
   3-Oxotetradecanoyl-[acyl-carrier protein] + H+ + NADPH ⇌ (R)-3-Hydroxytetradecanoyl-[acyl-carrier protein] + NADP+  (cytosol)
   Genes: UIG_RS06750

110. 3-hydroxyacyl-[acyl-carrier-protein] dehydratase (n-C14:0) (3HAD140), EC 4.2.1.59
   (R)-3-Hydroxytetradecanoyl-[acyl-carrier protein] → H2O + trans-Tetradec-2-enoyl-[acyl-carrier protein]  (cytosol)

111. enoyl-[acyl-carrier-protein] reductase (NADH) (n-C14:0) (EAR140x), EC 1.3.1.9
   H+ + NADH + trans-Tetradec-2-enoyl-[acyl-carrier protein] → Myristoyl-ACP (n-C14:0ACP) + NAD+  (cytosol)
   Genes: UIG_RS07845

112. 3-oxoacyl-[acyl-carrier-protein] synthase (n-C16:0) (3OAS160), EC 2.3.1.41
   H+ + Malonyl-[acyl-carrier protein] + Myristoyl-ACP (n-C14:0ACP) → 3-Oxohexadecanoyl-[acyl-carrier protein] + acyl carrier protein + CO2  (cytosol)
   Genes: UIG_RS08010 and UIG_RS08015

113. 3-oxoacyl-[acyl-carrier-protein] reductase (n-C16:0) (3OAR160), EC 1.1.1.100
   3-Oxohexadecanoyl-[acyl-carrier protein] + H+ + NADPH ⇌ R-3-hydroxypalmitoyl-[acyl-carrier protein] + NADP+  (cytosol)
   Genes: UIG_RS06750

114. 3-hydroxyacyl-[acyl-carrier-protein] dehydratase (n-C16:0) (3HAD160), EC 4.2.1.59
   R-3-hydroxypalmitoyl-[acyl-carrier protein] → H2O + trans-Hexadec-2-enoyl-[acyl-carrier protein]  (cytosol)

115. enoyl-[acyl-carrier-protein] reductase (NADH) (n-C16:0) (EAR160x), EC 1.3.1.9
   H+ + NADH + trans-Hexadec-2-enoyl-[acyl-carrier protein] → NAD+ + Palmitoyl-ACP (n-C16:0ACP)  (cytosol)
   Genes: UIG_RS07845

116. 3-oxoacyl-[acyl-carrier-protein] synthase (n-C18:0) (3OAS180), EC 2.3.1.41
   H+ + Malonyl-[acyl-carrier protein] + Palmitoyl-ACP (n-C16:0ACP) → 3-Oxooctadecanoyl-[acyl-carrier protein] + acyl carrier protein + CO2  (cytosol)
   Genes: UIG_RS08010 and UIG_RS08015

117. 3-oxoacyl-[acyl-carrier-protein] reductase (n-C18:0) (3OAR180), EC 1.1.1.100
   3-Oxooctadecanoyl-[acyl-carrier protein] + H+ + NADPH ⇌ (R)-3-Hydroxyoctadecanoyl-[acyl-carrier protein] + NADP+  (cytosol)
   Genes: UIG_RS06750

118. 3-hydroxyacyl-[acyl-carrier-protein] dehydratase (n-C18:0) (3HAD180), EC 4.2.1.59
   (R)-3-Hydroxyoctadecanoyl-[acyl-carrier protein] → H2O + trans-octadec-2-enoyl-[acyl-carrier protein]  (cytosol)

119. enoyl-[acyl-carrier-protein] reductase (NADH) (n-C18:0) (EAR180x), EC 1.3.1.9
   H+ + NADH + trans-octadec-2-enoyl-[acyl-carrier protein] → NAD+ + Octadecanoyl-ACP (n-C18:0ACP)  (cytosol)
   Genes: UIG_RS07845